Selenocompound metabolism in Escherichia coli (strain B / REL606)
Subsystem of Path2Models BMID000000140505, a genome-scale metabolic model of Escherichia coli (strain B / REL606). It holds 13 reactions and 27 genes.
The model assigns no subsystems; reactions are grouped by the KEGG pathway of their KEGG reaction, so a group may be only a fragment of its pathway. Arrows are two-way because the pipeline did not curate directions.

1. Hydrogen selenide:NADP+ oxidoreductase (MNXR15372_i), EC 1.8.1.2, 1.8.1.9
   2 H(+) + 3 H2O + 3 NADP(+) + hydrogen selenide <-> 5 H(+) + selenous acid + 3 NADPH  (intracellular)
   Genes: ECB_00892

2. selenite:reduced acceptor oxidoreductase (MNXR57135_i), EC 1.97.1.9
   selenic acid + AH2 <-> selenous acid + H2O + an oxidized electron acceptor  (intracellular)
   Genes: ECB_01556 or ECB_01557 or ECB_02711 or ECB_02713 or ECB_02714 or MetaCyc_GCQD_2938_MONOMER or MetaCyc_GCQD_2937_MONOMER or MetaCyc_GCQD_2935_MONOMER or MetaCyc_GCQD_1757_MONOMER or MetaCyc_GCQD_1756_MONOMER or MetaCyc_GCQD_1755_MONOMER or MetaCyc_GCQD_1754_MONOMER

3. L-selenocysteine selenide-lyase (L-alanine-forming) (MNXR57189_i), EC 4.4.1.16
   H(+) + L-alanine zwitterion + an oxidized electron acceptor + hydrogen selenide <-> AH2 + L-selenocysteine zwitterion  (intracellular)
   Genes: ECB_01649 or MetaCyc_GCQD_1849_MONOMER

4. O-phosphorylhomoserine:selenocysteine Se-(3-amino-3-carboxypropyl)transferase (MNXR15849_i), EC 2.5.1.-, 2.5.1.48
   H(+) + O-phosphonato-L-homoserine(2-) + L-selenocysteine zwitterion <-> H(+) + L-selenocystathionine + phosphate  (intracellular)
   Genes: ECB_03825

5. O4-succinyl-L-homoserine:L-selenocysteine Se-(3-amino-3-carboxypropyl)transferase (MNXR11613_i), EC 2.5.1.48
   H(+) + L-selenocystathionine + succinate(2-) <-> L-selenocysteine zwitterion + O-succinyl-L-homoserinate(1-)  (intracellular)
   Genes: ECB_03825

6. Selenocystathionine L-homocysteine-lyase (deaminating) (MNXR15847_i), EC 4.4.1.8
   2 H(+) + NH4(+) + pyruvate + selenohomocysteine <-> 2 H(+) + L-selenocystathionine + H2O  (intracellular)
   Genes: ECB_01591 or ECB_02881

7. ATP:selenide, water phosphotransferase (MNXR4805_i), EC 2.7.9.3
   H2O + ATP + hydrogen selenide <-> H(+) + selenophosphate + AMP + phosphate  (intracellular)
   Genes: ECB_01733 or MetaCyc_GCQD_1933_MONOMER

8. selenophosphate:L-seryl-tRNASec selenium transferase (MNXR55909_i), EC 2.9.1.1
   H(+) + phosphate + L-selenocysteinyl-tRNA(Sec) <-> selenophosphate + L-seryl-tRNA(Sec)  (intracellular)
   Genes: ECB_03446 or MetaCyc_GCQD_3681_MONOMER

9. ATP:selenate adenylyltransferase (MNXR55908_i), EC 2.7.7.4
   2 H(+) + selenic acid + ATP <-> 2 H(+) + diphosphate(3-) + adenosine 5'-phosphoselenate  (intracellular)
   Genes: ECB_02601 or ECB_02602

10. Selenomethionine:tRNAMet ligase (AMP-forming) (MNXR59708_i), EC 6.1.1.10
   diphosphate(3-) + AMP + Sem-tRNA(Met) <-> L-selenomethionine + ATP + tRNA(Met)  (intracellular)
   Genes: ECB_02044

11. 5-methyltetrahydropteroyltri-L-glutamate:L-selenohomocysteine Se-methyltransferase (MNXR61122_i), EC 2.1.1.13, 2.1.1.14
   5 H(+) + L-selenomethionine + tetrahydropteroyltri-L-glutamate(4-) <-> 5 H(+) + selenohomocysteine + 5-methyltetrahydropteroyltri-L-glutamate(4-)  (intracellular)
   Genes: ECB_03708 or ECB_03891

12. Se-methyl-L-selenocysteine methaneselenol-lyase (deaminating; pyruvate-forming) (MNXR61123_i), EC 4.4.1.16
   H2O + Se-methyl-L-selenocysteine zwitterion <-> NH4(+) + pyruvate + methylselenol  (intracellular)
   Genes: ECB_01649

13. methaneselenol:NADP+ oxidoreductase (MNXR61128_i), EC 1.8.1.9
   2 H2O + 2 NADP(+) + methylselenol <-> 2 H(+) + Methylselenic acid + 2 NADPH  (intracellular)
   Genes: ECB_00892